One subsystem of Ochrobactrum_A_rhizosphaerae_MAG_01__testmultiplegenomes.RAST.fbamodel (TheMEMOLab/SalmonMicrobialGenomeAtlas_SMGA), a genome-scale metabolic model of an organism or community that the file does not name: 5 reactions and 6 genes.
The model file names no subsystems; reactions are grouped by the subsystem or pathway that their identifiers have in BiGG, VMH, KEGG or MetaCyc, so a group may be only a fragment of its pathway.

1. sn-Glycero-3-phosphocholine glycerophosphohydrolase, EC 3.1.4.2, 3.1.4.46
   H2O + Glycerophosphocholine => H+ + Glycerol-3-phosphate + Choline  (cytosol_0)
   Genes: Ochrobactrum_A_rhizosphaerae_MAG_01__testmultiplegenomes.RAST.CDS.3488 or Ochrobactrum_A_rhizosphaerae_MAG_01__testmultiplegenomes.RAST.CDS.885 or Ochrobactrum_A_rhizosphaerae_MAG_01__testmultiplegenomes.RAST.CDS.1824

2. sn-Glycerol-3-phosphate:NADP+ 2-oxidoreductase, EC 1.1.1.94
   NADP + Glycerol-3-phosphate <=> NADPH + H+ + Glycerone-phosphate  (cytosol_0)
   Genes: Ochrobactrum_A_rhizosphaerae_MAG_01__testmultiplegenomes.RAST.CDS.135 or Ochrobactrum_A_rhizosphaerae_MAG_01__testmultiplegenomes.RAST.CDS.1431

3. sn-Glycerol-3-phosphate:NAD+ 2-oxidoreductase, EC 1.1.1.8, 1.1.1.94
   NAD + Glycerol-3-phosphate <=> NADH + H+ + Glycerone-phosphate  (cytosol_0)
   Genes: Ochrobactrum_A_rhizosphaerae_MAG_01__testmultiplegenomes.RAST.CDS.135 or Ochrobactrum_A_rhizosphaerae_MAG_01__testmultiplegenomes.RAST.CDS.1431

4. sn-Glycerol-3-phosphate:(acceptor) 2-oxidoreductase, EC 1.1.5.3, 1.1.99.5
   FAD + H+ + Glycerol-3-phosphate <=> Glycerone-phosphate + FADH2  (cytosol_0)
   Genes: Ochrobactrum_A_rhizosphaerae_MAG_01__testmultiplegenomes.RAST.CDS.2712

5. sn-Glycero-3-phosphoethanolamine glycerophosphohydrolase, EC 3.1.4.2, 3.1.4.46
   H2O + Glycerophosphoethanolamine => H+ + Glycerol-3-phosphate + Aminoethanol  (cytosol_0)
   Genes: Ochrobactrum_A_rhizosphaerae_MAG_01__testmultiplegenomes.RAST.CDS.3488 or Ochrobactrum_A_rhizosphaerae_MAG_01__testmultiplegenomes.RAST.CDS.885 or Ochrobactrum_A_rhizosphaerae_MAG_01__testmultiplegenomes.RAST.CDS.1824

Genes: Ochrobactrum_A_rhizosphaerae_MAG_01__testmultiplegenomes.RAST.CDS.135, Ochrobactrum_A_rhizosphaerae_MAG_01__testmultiplegenomes.RAST.CDS.1431, Ochrobactrum_A_rhizosphaerae_MAG_01__testmultiplegenomes.RAST.CDS.2712, Ochrobactrum_A_rhizosphaerae_MAG_01__testmultiplegenomes.RAST.CDS.3488, Ochrobactrum_A_rhizosphaerae_MAG_01__testmultiplegenomes.RAST.CDS.885, Ochrobactrum_A_rhizosphaerae_MAG_01__testmultiplegenomes.RAST.CDS.1824

Subsystem: Glycerophospholipid metabolism